One subsystem of Path2Models BMID000000140725, a genome-scale metabolic model of Rickettsia typhi (strain ATCC VR-144 / Wilmington): 3 reactions and 3 genes.
The model assigns no subsystems; reactions are grouped by the KEGG pathway of their KEGG reaction, so a group may be only a fragment of its pathway. Arrows are two-way because the pipeline did not curate directions.

- 2 H(+) + 3 H2O + 3 NADP(+) + hydrogen selenide ⇌ 5 H(+) + selenous acid + 3 NADPH in the intracellular. Hydrogen selenide:NADP+ oxidoreductase (EC 1.8.1.2, 1.8.1.9), encoded by RT0432 or RT0500.
- diphosphate(3-) + AMP + Sem-tRNA(Met) ⇌ L-selenomethionine + ATP + tRNA(Met) in the intracellular. Selenomethionine:tRNAMet ligase (AMP-forming) (EC 6.1.1.10), encoded by RT0678.
- 2 H2O + 2 NADP(+) + methylselenol ⇌ 2 H(+) + Methylselenic acid + 2 NADPH in the intracellular. methaneselenol:NADP+ oxidoreductase (EC 1.8.1.9), encoded by RT0432 or RT0500.

Subsystem: Selenocompound metabolism